One subsystem of PlantCellRBA_with_BIGGid (RBAgroup/RBA-models), a genome-scale metabolic model of Arabidopsis thaliana: 4 reactions and 12 genes.

1. PGA kinase, EC 2.7.2.3
   ATP + 3-Phosphoglycerate ⇌ ADP + 3-Phospho-D-glyceroyl phosphate  (chloroplast)
   Genes: (PGK1) or (AT1G56190)

2. TP isomerase, EC 5.3.1.1
   Glyceraldehyde 3-phosphate ⇌ Dihydroxyacetone phosphate  (chloroplast)
   Genes: (TPI) or (TIM)

3. FBP aldolase, EC 4.1.2.13
   Glyceraldehyde 3-phosphate + Dihydroxyacetone phosphate ⇌ Fructose 1,6-bisphosphate  (chloroplast)
   Genes: (PDE345) or (FBA5) or (FBA8) or (FBA2) or (FBA4) or (FBA1)

4. FBPase_h, EC 3.1.3.11
   H2O, water + Fructose 1,6-bisphosphate → Orthophosphate + Fructose 6-phosphate  (chloroplast)
   Genes: (HCEF1) or (AT5G64380)

Genes: PGK1, AT1G56190, TPI, TIM, PDE345, FBA5, FBA8, FBA2, FBA4, FBA1, HCEF1, AT5G64380

Subsystem: Calvin-Benson cycle, glycolysis